A KEGG organism pathway
Organism: Oleidesulfovibrio alaskensis (Prokaryotes > Bacteria > Thermodesulfobacteriota > Oleidesulfovibrio) (part 3 of 6)
The steps and any description are KEGG's general ones. This genome's genes are matched to them by orthology.

[Reaction sequence 43 (genes listed for only part of it)]
Step 6: Fumarate <=> Succinate. Reaction R02164 (Dde_1257, Dde_1256, Dde_1258), as in step 8 of reaction sequence 40.
Step 7: Succinate <=> Succinyl-CoA. Reaction R00405 (Dde_2334), as in step 7 of reaction sequence 40.
Step 8: Succinyl-CoA <=> 2-Oxoglutarate. Reaction R01197 (Dde_0044, Dde_1639, Dde_1792, Dde_0045, Dde_1638, Dde_1793, Dde_0043, Dde_4026, Dde_0046, Dde_1637), as in the alternative to steps 4-5 of reaction sequence 40.
Step 9: 2-Oxoglutarate <=> Isocitrate. Reaction R00267 (Dde_3476), as in step 3 of reaction sequence 7.
Step 10: Isocitrate <=> cis-Aconitate. Reaction R01900 (Dde_1406), as in step 2 of reaction sequence 7.
Step 11: cis-Aconitate <=> Citrate. Reaction R01325 (Dde_1406), as in step 2 of reaction sequence 7.
Step 12: Citrate <=> (3S)-Citryl-CoA. Reaction R01322. No gene is listed for this step.
Step 13: (3S)-Citryl-CoA <=> Oxaloacetate + Acetyl-CoA. Reaction R00354. No gene is listed for this step.

[Reaction sequence 44 (genes listed for only part of it)]
Step 1: CO2 + D-Ribulose 1,5-bisphosphate <=> 3-Phospho-D-glycerate. Reaction R00024. No gene is listed for this step.
Step 2: 3-Phospho-D-glycerate <=> 3-Phospho-D-glyceroyl phosphate. Reaction R01512 (Dde_2630), as in step 7 of reaction sequence 4.
Step 3: 3-Phospho-D-glyceroyl phosphate <=> D-Glyceraldehyde 3-phosphate. Reaction R01061 (Dde_2342, Dde_3736), as in step 6 of reaction sequence 4.
Step 4: D-Glyceraldehyde 3-phosphate <=> Glycerone phosphate. Reaction R01015 (Dde_1989), as in step 5 of reaction sequence 4.
Step 5: D-Glyceraldehyde 3-phosphate + Glycerone phosphate <=> D-Fructose 1,6-bisphosphate. Reaction R01068 (Dde_2341, Dde_3502, Dde_3489, Dde_3490), as in step 4 of reaction sequence 4.
Step 6: D-Fructose 1,6-bisphosphate <=> D-Fructose 6-phosphate. D-Fructose 1,6-bisphosphate + H2O <=> D-Fructose 6-phosphate + Orthophosphate (R00762, EC 3.1.3.11). Catalysed by fructose-1,6-bisphosphatase II: Dde_1796; fructose-1,6-bisphosphatase I: Dde_2069.
Step 7: D-Fructose 6-phosphate + D-Glyceraldehyde 3-phosphate <=> D-Erythrose 4-phosphate + D-Xylulose 5-phosphate. Reaction R01067 (Dde_2631), as in step 8 of reaction sequence 2.
Step 8: D-Erythrose 4-phosphate + Glycerone phosphate <=> Sedoheptulose 1,7-bisphosphate. Sedoheptulose 1,7-bisphosphate <=> Glycerone phosphate + D-Erythrose 4-phosphate (R01829, EC 4.1.2.13). Catalysed by fructose-bisphosphate aldolase, class II: Dde_2341; fructose-bisphosphate aldolase, class I: Dde_3502.
Step 9: From the product of step 7: D-Erythrose 4-phosphate + D-Fructose 6-phosphate <=> Sedoheptulose 7-phosphate + D-Glyceraldehyde 3-phosphate. Reaction R08575 (Dde_1070), as in step 7 of reaction sequence 2.
Step 10: From the product of step 8: Sedoheptulose 1,7-bisphosphate <=> Sedoheptulose 7-phosphate. Reaction R01845. No gene is listed for this step.
Step 11: Sedoheptulose 7-phosphate + D-Glyceraldehyde 3-phosphate <=> D-Ribose 5-phosphate + D-Xylulose 5-phosphate. Reaction R01641 (Dde_2631), as in step 6 of reaction sequence 2.
Step 12: D-Ribose 5-phosphate <=> D-Ribulose 5-phosphate. Reaction R01056 (Dde_2120), as in step 5 of reaction sequence 2.
Step 13: From the product of step 11: D-Xylulose 5-phosphate <=> D-Ribulose 5-phosphate. Reaction R01529 (Dde_2632), as in step 4 of reaction sequence 2.
Step 14: D-Ribulose 5-phosphate <=> D-Ribulose 1,5-bisphosphate. Reaction R01523. No gene is listed for this step.

[Reaction sequence 45 (genes listed for only part of it)]
Step 1: GTP <=> Formamidopyrimidine nucleoside triphosphate. GTP + H2O <=> Formamidopyrimidine nucleoside triphosphate (R00428, EC 3.5.4.16). Catalysed by GTP cyclohydrolase IB: Dde_2957.
Step 2: Formamidopyrimidine nucleoside triphosphate <=> 2,5-Diaminopyrimidine nucleoside triphosphate. Formamidopyrimidine nucleoside triphosphate + H2O <=> 2,5-Diaminopyrimidine nucleoside triphosphate + Formate (R05046, EC 3.5.4.16). Catalysed by GTP cyclohydrolase IB: Dde_2957.
Step 3: 2,5-Diaminopyrimidine nucleoside triphosphate <=> 2,5-Diamino-6-(5'-triphosphoryl-3',4'-trihydroxy-2'-oxopentyl)-amino-4-oxopyrimidine (R05048, EC 3.5.4.16). Catalysed by GTP cyclohydrolase IB: Dde_2957.
Step 4: 2,5-Diamino-6-(5'-triphosphoryl-3',4'-trihydroxy-2'-oxopentyl)-amino-4-oxopyrimidine <=> 7,8-Dihydroneopterin 3'-triphosphate. 7,8-Dihydroneopterin 3'-triphosphate + H2O <=> 2,5-Diamino-6-(5'-triphosphoryl-3',4'-trihydroxy-2'-oxopentyl)-amino-4-oxopyrimidine (R04639, EC 3.5.4.16). Catalysed by GTP cyclohydrolase IB: Dde_2957.
Step 5: 7,8-Dihydroneopterin 3'-triphosphate <=> Dihydroneopterin phosphate. Reaction R04638. No gene is listed for this step.
Step 6: Dihydroneopterin phosphate <=> 7,8-Dihydroneopterin. Reaction R04621. No gene is listed for this step.
Alternative to steps 5-6: 7,8-Dihydroneopterin 3'-triphosphate <=> 7,8-Dihydroneopterin. 7,8-Dihydroneopterin 3'-triphosphate + 3 H2O <=> 7,8-Dihydroneopterin + 3 Orthophosphate (R04620, EC 3.1.3.1). Catalysed by alkaline phosphatase: Dde_1216.
Step 7: 7,8-Dihydroneopterin <=> 6-(Hydroxymethyl)-7,8-dihydropterin. Reaction R03504. No gene is listed for this step.
Step 8: 6-(Hydroxymethyl)-7,8-dihydropterin <=> 6-Hydroxymethyl-7,8-dihydropterin diphosphate. ATP + 6-(Hydroxymethyl)-7,8-dihydropterin <=> AMP + 6-Hydroxymethyl-7,8-dihydropterin diphosphate (R03503, EC 2.7.6.3). Catalysed by 2-amino-4-hydroxy-6-hydroxymethyldihydropteridine diphosphokinase: Dde_1969.
Step 9: From the product of step 7: 6-(Hydroxymethyl)-7,8-dihydropterin <=> Dihydropteroate. 6-(Hydroxymethyl)-7,8-dihydropterin + 4-Aminobenzoate <=> Dihydropteroate + H2O (R03066, EC 2.5.1.15). Catalysed by dihydropteroate synthase: Dde_1514.
Step 10: From the product of step 8: 6-Hydroxymethyl-7,8-dihydropterin diphosphate <=> Dihydropteroate. 6-Hydroxymethyl-7,8-dihydropterin diphosphate + 4-Aminobenzoate <=> Diphosphate + Dihydropteroate (R03067, EC 2.5.1.15). Catalysed by dihydropteroate synthase: Dde_1514.
Step 11: Dihydropteroate <=> Dihydrofolate. ATP + Dihydropteroate + L-Glutamate <=> ADP + Orthophosphate + Dihydrofolate (R02237, EC 6.3.2.12, 6.3.2.17). Catalysed by dihydrofolate synthase / folylpolyglutamate synthase: Dde_3058.
Step 12: Dihydrofolate <=> Tetrahydrofolate. Reaction R00936 or R00939. No gene is listed for this step.

[Reaction sequence 46 (genes listed for only part of it)]
Step 1: 5-Phospho-alpha-D-ribose 1-diphosphate <=> 1-(5-Phospho-D-ribosyl)-ATP. 1-(5-Phospho-D-ribosyl)-ATP + Diphosphate <=> ATP + 5-Phospho-alpha-D-ribose 1-diphosphate (R01071, EC 2.4.2.17). Catalysed by ATP phosphoribosyltransferase: Dde_3566.
Step 2: 1-(5-Phospho-D-ribosyl)-ATP <=> Phosphoribosyl-AMP. Reaction R04035. No gene is listed for this step.
Step 3: Phosphoribosyl-AMP <=> 5-(5-Phospho-D-ribosylaminoformimino)-1-(5-phosphoribosyl)-imidazole-4-carboxamide. Phosphoribosyl-AMP + H2O <=> 5-(5-Phospho-D-ribosylaminoformimino)-1-(5-phosphoribosyl)-imidazole-4-carboxamide (R04037, EC 3.5.4.19). Catalysed by phosphoribosyl-AMP cyclohydrolase: Dde_3567.
Step 4: 5-(5-Phospho-D-ribosylaminoformimino)-1-(5-phosphoribosyl)-imidazole-4-carboxamide <=> N-(5'-Phospho-D-1'-ribulosylformimino)-5-amino-1-(5''-phospho-D-ribosyl)-4-imidazolecarboxamide (R04640, EC 5.3.1.16). Catalysed by phosphoribosylformimino-5-aminoimidazole carboxamide ribotide isomerase: Dde_1465.
Step 5: N-(5'-Phospho-D-1'-ribulosylformimino)-5-amino-1-(5''-phospho-D-ribosyl)-4-imidazolecarboxamide <=> D-erythro-1-(Imidazol-4-yl)glycerol 3-phosphate. N-(5'-Phospho-D-1'-ribulosylformimino)-5-amino-1-(5''-phospho-D-ribosyl)-4-imidazolecarboxamide + L-Glutamine <=> D-erythro-1-(Imidazol-4-yl)glycerol 3-phosphate + 1-(5'-Phosphoribosyl)-5-amino-4-imidazolecarboxamide + L-Glutamate (R04558, EC 4.3.2.10). Catalysed by imidazole glycerol-phosphate synthase subunit HisF: Dde_0331; imidazole glycerol-phosphate synthase subunit HisH: Dde_0332.
Step 6: D-erythro-1-(Imidazol-4-yl)glycerol 3-phosphate <=> 3-(Imidazol-4-yl)-2-oxopropyl phosphate. D-erythro-1-(Imidazol-4-yl)glycerol 3-phosphate <=> 3-(Imidazol-4-yl)-2-oxopropyl phosphate + H2O (R03457, EC 4.2.1.19). Catalysed by imidazoleglycerol-phosphate dehydratase: Dde_1467.
Step 7: 3-(Imidazol-4-yl)-2-oxopropyl phosphate <=> L-Histidinol phosphate. L-Histidinol phosphate + 2-Oxoglutarate <=> 3-(Imidazol-4-yl)-2-oxopropyl phosphate + L-Glutamate (R03243, EC 2.6.1.9). Catalysed by histidinol-phosphate aminotransferase: Dde_1453.
Step 8: L-Histidinol phosphate <=> L-Histidinol. L-Histidinol phosphate + H2O <=> L-Histidinol + Orthophosphate (R03013, EC 3.1.3.15). Catalysed by histidinol-phosphatase (PHP family): Dde_1057.
Step 9: L-Histidinol <=> L-Histidinal. L-Histidinol + NAD+ <=> L-Histidinal + NADH + H+ (R03012, EC 1.1.1.23). Catalysed by histidinol dehydrogenase: Dde_1008.
Step 10: L-Histidinal <=> L-Histidine. L-Histidinal + H2O + NAD+ <=> L-Histidine + NADH + H+ (R01163, EC 1.1.1.23). Catalysed by histidinol dehydrogenase: Dde_1008.

[Reaction sequence 47 (genes listed for only part of it)]
Step 1: UDP-N-acetyl-alpha-D-glucosamine <=> UDP-3-O-(3-hydroxytetradecanoyl)-N-acetylglucosamine. (3R)-3-Hydroxytetradecanoyl-[acyl-carrier protein] + UDP-N-acetyl-alpha-D-glucosamine <=> Acyl-carrier protein + UDP-3-O-(3-hydroxytetradecanoyl)-N-acetylglucosamine (R04567, EC 2.3.1.129). Catalysed by UDP-N-acetylglucosamine acyltransferase: Dde_1374.
Step 2: UDP-3-O-(3-hydroxytetradecanoyl)-N-acetylglucosamine <=> UDP-3-O-(3-hydroxytetradecanoyl)-D-glucosamine. UDP-3-O-(3-hydroxytetradecanoyl)-N-acetylglucosamine + H2O <=> UDP-3-O-(3-hydroxytetradecanoyl)-D-glucosamine + Acetate (R04587, EC 3.5.1.108). Catalysed by UDP-3-O-[3-hydroxymyristoyl] N-acetylglucosamine deacetylase: Dde_2986.
Step 3: UDP-3-O-(3-hydroxytetradecanoyl)-D-glucosamine <=> UDP-2,3-bis(3-hydroxytetradecanoyl)glucosamine. UDP-3-O-(3-hydroxytetradecanoyl)-D-glucosamine + (3R)-3-Hydroxytetradecanoyl-[acyl-carrier protein] <=> UDP-2,3-bis(3-hydroxytetradecanoyl)glucosamine + Acyl-carrier protein (R04550, EC 2.3.1.191). Catalysed by UDP-3-O-[3-hydroxymyristoyl] glucosamine N-acyltransferase: Dde_1372.
Step 4: UDP-2,3-bis(3-hydroxytetradecanoyl)glucosamine <=> Lipid X. UDP-2,3-bis(3-hydroxytetradecanoyl)glucosamine + H2O <=> UMP + Lipid X (R04549, EC 3.6.1.54). Catalysed by UDP-2,3-diacylglucosamine hydrolase: Dde_1375.
Step 5: UDP-2,3-bis(3-hydroxytetradecanoyl)glucosamine + Lipid X <=> Lipid A disaccharide. UDP-2,3-bis(3-hydroxytetradecanoyl)glucosamine + Lipid X <=> UDP + Lipid A disaccharide (R04606, EC 2.4.1.182). Catalysed by lipid-A-disaccharide synthase: Dde_2185.
Step 6: Lipid A disaccharide <=> 2,3,2'3'-Tetrakis(3-hydroxytetradecanoyl)-D-glucosaminyl-1,6-beta-D-glucosamine 1,4'-bisphosphate. ATP + Lipid A disaccharide <=> ADP + 2,3,2'3'-Tetrakis(3-hydroxytetradecanoyl)-D-glucosaminyl-1,6-beta-D-glucosamine 1,4'-bisphosphate (R04657, EC 2.7.1.130). Catalysed by tetraacyldisaccharide 4'-kinase: Dde_2600.
Step 7: 2,3,2'3'-Tetrakis(3-hydroxytetradecanoyl)-D-glucosaminyl-1,6-beta-D-glucosamine 1,4'-bisphosphate <=> 3-Deoxy-D-manno-octulosonyl-lipid IV(A). 2,3,2'3'-Tetrakis(3-hydroxytetradecanoyl)-D-glucosaminyl-1,6-beta-D-glucosamine 1,4'-bisphosphate + CMP-3-deoxy-D-manno-octulosonate <=> 3-Deoxy-D-manno-octulosonyl-lipid IV(A) + CMP (R04658, EC 2.4.99.12). Catalysed by 3-deoxy-D-manno-octulosonic-acid transferase: Dde_0367.
Step 8: 3-Deoxy-D-manno-octulosonyl-lipid IV(A) <=> KDO2-lipid IVA. 3-Deoxy-D-manno-octulosonyl-lipid IV(A) + CMP-3-deoxy-D-manno-octulosonate <=> KDO2-lipid IVA + CMP (R05074, EC 2.4.99.13). Catalysed by 3-deoxy-D-manno-octulosonic-acid transferase: Dde_0367.
Step 9: KDO2-lipid IVA <=> Lauroyl-KDO2-lipid IV(A). Dodecanoyl-[acyl-carrier protein] + KDO2-lipid IVA <=> Lauroyl-KDO2-lipid IV(A) + Acyl-carrier protein (R05146, EC 2.3.1.241). Catalysed by Kdo2-lipid IVA lauroyltransferase/acyltransferase: Dde_1962.
Step 10: Lauroyl-KDO2-lipid IV(A) <=> KDO2-lipid A. Reaction R05075. No gene is listed for this step.

[Reaction sequence 48 (genes listed for only part of it)]
Step 1: L-Aspartate <=> 4-Phospho-L-aspartate. Reaction R00480 (Dde_2048), as in step 1 of reaction sequence 6.
Step 2: 4-Phospho-L-aspartate <=> L-Aspartate 4-semialdehyde. Reaction R02291 (Dde_0254), as in step 2 of reaction sequence 6.
Step 3: L-Aspartate 4-semialdehyde <=> (2S,4S)-4-Hydroxy-2,3,4,5-tetrahydrodipicolinate. Reaction R10147 (Dde_1797), as in step 3 of reaction sequence 6.
Step 4: (2S,4S)-4-Hydroxy-2,3,4,5-tetrahydrodipicolinate <=> 2,3,4,5-Tetrahydrodipicolinate. Reaction R04198 (Dde_2092), as in step 4 of reaction sequence 6. Alternatively: Reaction R04199 (Dde_2092), as in step 4 of reaction sequence 6.
Step 5: 2,3,4,5-Tetrahydrodipicolinate <=> N-Succinyl-2-L-amino-6-oxoheptanedioate. Reaction R04365. No gene is listed for this step.
Step 6: N-Succinyl-2-L-amino-6-oxoheptanedioate <=> N-Succinyl-LL-2,6-diaminoheptanedioate. N-Succinyl-LL-2,6-diaminoheptanedioate + 2-Oxoglutarate <=> N-Succinyl-2-L-amino-6-oxoheptanedioate + L-Glutamate (R04475, EC 2.6.1.17). Catalysed by acetylornithine/N-succinyldiaminopimelate aminotransferase: Dde_1426.
Step 7: N-Succinyl-LL-2,6-diaminoheptanedioate <=> LL-2,6-Diaminoheptanedioate. N-Succinyl-LL-2,6-diaminoheptanedioate + H2O <=> Succinate + LL-2,6-Diaminoheptanedioate (R02734, EC 3.5.1.18). Catalysed by succinyl-diaminopimelate desuccinylase: Dde_1186, Dde_1810.
Step 8: LL-2,6-Diaminoheptanedioate <=> meso-2,6-Diaminoheptanedioate. Reaction R02735 (Dde_1798), as in step 6 of reaction sequence 6.
Step 9: meso-2,6-Diaminoheptanedioate <=> L-Lysine. Reaction R00451 (Dde_1978, Dde_2664), as in step 7 of reaction sequence 6.

[Reaction sequence 49 (genes listed for only part of it)]
Step 1: Cob(II)yrinate a,c diamide <=> Adenosyl cobyrinate a,c diamide. 2 ATP + 2 Cob(II)yrinate a,c diamide + [Reduced NADPH---hemoprotein reductase] <=> 2 Triphosphate + 2 Adenosyl cobyrinate a,c diamide + [Oxidized NADPH---hemoprotein reductase] (R12184, EC 2.5.1.17). Catalysed by cob(I)alamin adenosyltransferase: Dde_1669.
Step 2: Adenosyl cobyrinate a,c diamide <=> Adenosyl cobyrinate hexaamide. Adenosyl cobyrinate a,c diamide + 4 L-Glutamine + 4 ATP + 4 H2O <=> Adenosyl cobyrinate hexaamide + 4 L-Glutamate + 4 Orthophosphate + 4 ADP (R05225, EC 6.3.5.10). Catalysed by adenosylcobyric acid synthase: Dde_1030.
Step 3: Adenosyl cobyrinate hexaamide <=> Adenosyl cobinamide. ATP + Adenosyl cobyrinate hexaamide + (R)-1-Aminopropan-2-ol <=> ADP + Orthophosphate + Adenosyl cobinamide (R07302, EC 6.3.1.10). Catalysed by adenosylcobinamide-phosphate synthase: Dde_1529.
Step 4: Adenosyl cobinamide <=> Adenosyl cobinamide phosphate. Adenosyl cobinamide + ATP <=> Adenosyl cobinamide phosphate + ADP (R05221, EC 2.7.1.156). Catalysed by adenosylcobinamide kinase / adenosylcobinamide-phosphate guanylyltransferase: Dde_3495. Alternatively: Adenosyl cobinamide + GTP <=> Adenosyl cobinamide phosphate + GDP (R06558, EC 2.7.1.156). Catalysed by adenosylcobinamide kinase / adenosylcobinamide-phosphate guanylyltransferase: Dde_3495.
Alternative to steps 3-4: Adenosyl cobyrinate hexaamide <=> Adenosyl cobinamide phosphate. Adenosyl cobyrinate hexaamide + D-1-Aminopropan-2-ol O-phosphate + ATP <=> Adenosyl cobinamide phosphate + ADP + Orthophosphate (R06529, EC 6.3.1.10). Catalysed by adenosylcobinamide-phosphate synthase: Dde_1529.
Step 5: Adenosyl cobinamide phosphate <=> Adenosine-GDP-cobinamide. Adenosyl cobinamide phosphate + GTP <=> Adenosine-GDP-cobinamide + Diphosphate (R05222, EC 2.7.7.62). Catalysed by adenosylcobinamide kinase / adenosylcobinamide-phosphate guanylyltransferase: Dde_3495.
Step 6: New starting compound: Dimethylbenzimidazole <=> N1-(5-Phospho-alpha-D-ribosyl)-5,6-dimethylbenzimidazole. Nicotinate D-ribonucleotide + Dimethylbenzimidazole <=> Nicotinate + N1-(5-Phospho-alpha-D-ribosyl)-5,6-dimethylbenzimidazole + H+ (R04148, EC 2.4.2.21). Catalysed by nicotinate-nucleotide--dimethylbenzimidazole phosphoribosyltransferase: Dde_3777.
Step 7: N1-(5-Phospho-alpha-D-ribosyl)-5,6-dimethylbenzimidazole <=> alpha-Ribazole. Reaction R04594. No gene is listed for this step.
Step 8: Adenosine-GDP-cobinamide + alpha-Ribazole <=> Cobamide coenzyme. Cobamide coenzyme + GMP <=> Adenosine-GDP-cobinamide + alpha-Ribazole (R05223, EC 2.7.8.26). Catalysed by adenosylcobinamide-GDP ribazoletransferase: Dde_2704.

[Reaction sequence 50 (genes listed for only part of it)]
Step 1: GTP <=> 2,5-Diamino-6-(5-phospho-D-ribosylamino)pyrimidin-4(3H)-one. GTP + 4 H2O <=> Formate + 2,5-Diamino-6-(5-phospho-D-ribosylamino)pyrimidin-4(3H)-one + 2 Orthophosphate (R00425, EC 3.5.4.25). Catalysed by 3,4-dihydroxy 2-butanone 4-phosphate synthase / GTP cyclohydrolase II: Dde_2436.
Step 2: 2,5-Diamino-6-(5-phospho-D-ribosylamino)pyrimidin-4(3H)-one <=> 5-Amino-6-(5'-phosphoribosylamino)uracil. 2,5-Diamino-6-(5-phospho-D-ribosylamino)pyrimidin-4(3H)-one + H2O <=> 5-Amino-6-(5'-phosphoribosylamino)uracil + Ammonia (R03459, EC 3.5.4.26). Catalysed by diaminohydroxyphosphoribosylaminopyrimidine deaminase / 5-amino-6-(5-phosphoribosylamino)uracil reductase: Dde_2434.
Step 3: 5-Amino-6-(5'-phosphoribosylamino)uracil <=> 5-Amino-6-(5'-phospho-D-ribitylamino)uracil. 5-Amino-6-(5'-phospho-D-ribitylamino)uracil + NADP+ <=> 5-Amino-6-(5'-phosphoribosylamino)uracil + NADPH + H+ (R03458, EC 1.1.1.193). Catalysed by diaminohydroxyphosphoribosylaminopyrimidine deaminase / 5-amino-6-(5-phosphoribosylamino)uracil reductase: Dde_2434.
Step 4: 5-Amino-6-(5'-phospho-D-ribitylamino)uracil <=> 5-Amino-6-(1-D-ribitylamino)uracil. Reaction R07280. No gene is listed for this step.
Step 5: New starting compound: D-Ribulose 5-phosphate <=> L-3,4-Dihydroxybutan-2-one 4-phosphate. D-Ribulose 5-phosphate <=> L-3,4-Dihydroxybutan-2-one 4-phosphate + Formate (R07281, EC 4.1.99.12). Catalysed by 3,4-dihydroxy 2-butanone 4-phosphate synthase: Dde_1050; 3,4-dihydroxy 2-butanone 4-phosphate synthase / GTP cyclohydrolase II: Dde_2436.
Step 6: 5-Amino-6-(1-D-ribitylamino)uracil + L-3,4-Dihydroxybutan-2-one 4-phosphate <=> 6,7-Dimethyl-8-(D-ribityl)lumazine. 5-Amino-6-(1-D-ribitylamino)uracil + L-3,4-Dihydroxybutan-2-one 4-phosphate <=> 6,7-Dimethyl-8-(D-ribityl)lumazine + 2 H2O + Orthophosphate (R04457, EC 2.5.1.78). Catalysed by 6,7-dimethyl-8-ribityllumazine synthase: Dde_2437.
Step 7: 6,7-Dimethyl-8-(D-ribityl)lumazine <=> Riboflavin. 2 6,7-Dimethyl-8-(D-ribityl)lumazine <=> Riboflavin + 5-Amino-6-(1-D-ribitylamino)uracil (R00066, EC 2.5.1.9). Catalysed by riboflavin synthase: Dde_2435.
Step 8: Riboflavin <=> FMN. ATP + Riboflavin <=> ADP + FMN (R00549, EC 2.7.1.26). Catalysed by riboflavin kinase / FMN adenylyltransferase: Dde_3505.
Step 9: FMN <=> FAD. ATP + FMN <=> Diphosphate + FAD (R00161, EC 2.7.7.2). Catalysed by riboflavin kinase / FMN adenylyltransferase: Dde_3505.

[Reaction sequence 51]
Step 1: ADP <=> dADP. dADP + Thioredoxin disulfide + H2O <=> Thioredoxin + ADP (R02017, EC 1.17.4.1). Catalysed by ribonucleoside-diphosphate reductase alpha chain: Dde_0113.
Step 2: dADP <=> dATP. ATP + dADP <=> ADP + dATP (R01137, EC 2.7.4.6). Catalysed by nucleoside-diphosphate kinase: Dde_1439.
Step 3: New starting compound: GDP <=> dGDP. dGDP + Thioredoxin disulfide + H2O <=> GDP + Thioredoxin (R02019, EC 1.17.4.1). Catalysed by ribonucleoside-diphosphate reductase alpha chain: Dde_0113.
Step 4: dGDP <=> dGTP. ATP + dGDP <=> ADP + dGTP (R01857, EC 2.7.4.6). Catalysed by nucleoside-diphosphate kinase: Dde_1439.
Step 5: New starting compound: CDP <=> dCDP. dCDP + Thioredoxin disulfide + H2O <=> Thioredoxin + CDP (R02024, EC 1.17.4.1). Catalysed by ribonucleoside-diphosphate reductase alpha chain: Dde_0113.
Step 6: dCDP <=> dCTP. ATP + dCDP <=> ADP + dCTP (R02326, EC 2.7.4.6). Catalysed by nucleoside-diphosphate kinase: Dde_1439.
Step 7: New starting compound: UDP <=> dUDP. dUDP + Thioredoxin disulfide + H2O <=> Thioredoxin + UDP (R02018, EC 1.17.4.1). Catalysed by ribonucleoside-diphosphate reductase alpha chain: Dde_0113.
Step 8: dUDP <=> dUTP. ATP + dUDP <=> ADP + dUTP (R02331, EC 2.7.4.6). Catalysed by nucleoside-diphosphate kinase: Dde_1439.

[Reaction sequence 52 (genes listed for only part of it)]
Step 1: Malonyl-[acyl-carrier protein] <=> Malonyl-[acp] methyl ester. Reaction R09543. No gene is listed for this step.
Step 2: Malonyl-[acp] methyl ester <=> 3-Ketoglutaryl-[acp] methyl ester. Malonyl-[acp] methyl ester + Malonyl-[acyl-carrier protein] <=> 3-Ketoglutaryl-[acp] methyl ester + CO2 + Acyl-carrier protein (R10115, EC 2.3.1.179). Catalysed by 3-oxoacyl-[acyl-carrier-protein] synthase II: Dde_2431, Dde_2660.
Step 3: 3-Ketoglutaryl-[acp] methyl ester <=> 3-Hydroxyglutaryl-[acp] methyl ester. 3-Ketoglutaryl-[acp] methyl ester + NADPH + H+ <=> 3-Hydroxyglutaryl-[acp] methyl ester + NADP+ (R10116, EC 1.1.1.100). Catalysed by 3-oxoacyl-[acyl-carrier protein] reductase: Dde_2429, Dde_2658.
Step 4: 3-Hydroxyglutaryl-[acp] methyl ester <=> Enoylglutaryl-[acp] methyl ester. 3-Hydroxyglutaryl-[acp] methyl ester <=> Enoylglutaryl-[acp] methyl ester + H2O (R10117, EC 4.2.1.59). Catalysed by 3-hydroxyacyl-[acyl-carrier-protein] dehydratase: Dde_1373, Dde_2657.
Step 5: Enoylglutaryl-[acp] methyl ester <=> Glutaryl-[acp] methyl ester. Enoylglutaryl-[acp] methyl ester + NADPH + H+ <=> Glutaryl-[acp] methyl ester + NADP+ (R10118, EC 1.3.1.10). Catalysed by enoyl-[acyl-carrier protein] reductase I: Dde_1006.
Step 6: Glutaryl-[acp] methyl ester <=> 3-Ketopimeloyl-[acp] methyl ester. Glutaryl-[acp] methyl ester + Malonyl-[acyl-carrier protein] <=> 3-Ketopimeloyl-[acp] methyl ester + CO2 + Acyl-carrier protein (R10119, EC 2.3.1.179). Catalysed by 3-oxoacyl-[acyl-carrier-protein] synthase II: Dde_2431, Dde_2660.
Step 7: 3-Ketopimeloyl-[acp] methyl ester <=> 3-Hydroxypimeloyl-[acp] methyl ester. 3-Ketopimeloyl-[acp] methyl ester + NADPH + H+ <=> 3-Hydroxypimeloyl-[acp] methyl ester + NADP+ (R10120, EC 1.1.1.100). Catalysed by 3-oxoacyl-[acyl-carrier protein] reductase: Dde_2429, Dde_2658.
Step 8: 3-Hydroxypimeloyl-[acp] methyl ester <=> Enoylpimeloyl-[acp] methyl ester. 3-Hydroxypimeloyl-[acp] methyl ester <=> Enoylpimeloyl-[acp] methyl ester + H2O (R10121, EC 4.2.1.59). Catalysed by 3-hydroxyacyl-[acyl-carrier-protein] dehydratase: Dde_1373, Dde_2657.
Step 9: Enoylpimeloyl-[acp] methyl ester <=> Pimeloyl-[acyl-carrier protein] methyl ester. Enoylpimeloyl-[acp] methyl ester + NADPH + H+ <=> Pimeloyl-[acyl-carrier protein] methyl ester + NADP+ (R10122, EC 1.3.1.10). Catalysed by enoyl-[acyl-carrier protein] reductase I: Dde_1006.
Step 10: Pimeloyl-[acyl-carrier protein] methyl ester <=> Pimeloyl-[acyl-carrier protein]. Reaction R09725. No gene is listed for this step.

[Reaction sequence 53 (genes listed for only part of it)]
Step 1: Uroporphyrinogen III <=> Precorrin 2. Reaction R03194 (Dde_2837), as in step 1 of reaction sequence 41.
Step 2: Precorrin 2 <=> Precorrin 3A. S-Adenosyl-L-methionine + Precorrin 2 <=> S-Adenosyl-L-homocysteine + Precorrin 3A + H+ (R03948, EC 2.1.1.130). Catalysed by precorrin-2/cobalt-factor-2 C20-methyltransferase: Dde_3107.
Step 3: Precorrin 3A <=> Precorrin 3B. Reaction R05217. No gene is listed for this step.
Step 4: Precorrin 3B <=> Precorrin 4. S-Adenosyl-L-methionine + Precorrin 3B <=> S-Adenosyl-L-homocysteine + Precorrin 4 (R05180, EC 2.1.1.131). Catalysed by cobalt-precorrin 5A hydrolase / cobalt-factor III methyltransferase / precorrin-3B C17-methyltransferase: Dde_3181.
Step 5: Precorrin 4 <=> Precorrin 5. S-Adenosyl-L-methionine + Precorrin 4 <=> S-Adenosyl-L-homocysteine + Precorrin 5 (R05181, EC 2.1.1.133). Catalysed by precorrin-4/cobalt-precorrin-4 C11-methyltransferase: Dde_0801.
Step 6: Precorrin 5 <=> Precorrin 6X. Reaction R05219. No gene is listed for this step.
Step 7: Precorrin 6X <=> Precorrin 6Y. Reaction R05150. No gene is listed for this step.
Step 8: Precorrin 6Y <=> Precorrin 8X. 2 S-Adenosyl-L-methionine + Precorrin 6Y <=> 2 S-Adenosyl-L-homocysteine + Precorrin 8X + CO2 (R05149, EC 2.1.1.132). Catalysed by precorrin-6B C5,15-methyltransferase / cobalt-precorrin-6B C5,C15-methyltransferase: Dde_0803.
Step 9: Precorrin 8X <=> Hydrogenobyrinate (R05177, EC 5.4.99.61). Catalysed by precorrin-8X/cobalt-precorrin-8 methylmutase: Dde_0342.
Step 10: Hydrogenobyrinate <=> Hydrogenobyrinate a,c diamide. Hydrogenobyrinate + 2 L-Glutamine + 2 ATP + 2 H2O <=> Hydrogenobyrinate a,c diamide + 2 Orthophosphate + 2 L-Glutamate + 2 ADP (R05224, EC 6.3.5.9). Catalysed by cobyrinic acid a,c-diamide synthase: Dde_0343, Dde_0529.
Step 11: Hydrogenobyrinate a,c diamide <=> Cob(II)yrinate a,c diamide. Hydrogenobyrinate a,c diamide + Cobalt ion + ATP + H2O <=> Cob(II)yrinate a,c diamide + Orthophosphate + ADP + H+ (R05227, EC 6.6.1.2). Catalysed by cobaltochelatase CobS: Dde_2922, Dde_3433.

[Reaction sequence 54 (genes listed for only part of it)]
Step 1: Sulfur-carrier protein <=> Adenylyl-[sulfur-carrier protein]. Sulfur-carrier protein + ATP <=> Adenylyl-[sulfur-carrier protein] + Diphosphate (R07459, EC 2.7.7.73). Catalysed by sulfur carrier protein ThiS adenylyltransferase: Dde_1557.
Step 2: Adenylyl-[sulfur-carrier protein] <=> Thiocarboxy-[sulfur-carrier protein]. Reaction R07461. No gene is listed for this step.
Step 3: New starting compound: L-Tyrosine <=> Iminoglycine. L-Tyrosine + S-Adenosyl-L-methionine + Reduced acceptor <=> Iminoglycine + 4-Cresol + 5'-Deoxyadenosine + L-Methionine + Acceptor (R10246, EC 4.1.99.19). Catalysed by 2-iminoacetate synthase: Dde_1148, Dde_1556, Dde_2278.
Step 4: 1-Deoxy-D-xylulose 5-phosphate + Iminoglycine + Thiocarboxy-[sulfur-carrier protein] <=> 2-[(2R,5Z)-2-Carboxy-4-methylthiazol-5(2H)-ylidene]ethyl phosphate. 1-Deoxy-D-xylulose 5-phosphate + Iminoglycine + Thiocarboxy-[sulfur-carrier protein] <=> 2-[(2R,5Z)-2-Carboxy-4-methylthiazol-5(2H)-ylidene]ethyl phosphate + Sulfur-carrier protein + 2 H2O (R10247, EC 2.8.1.10). Catalysed by thiazole synthase: Dde_1555.
Step 5: 2-[(2R,5Z)-2-Carboxy-4-methylthiazol-5(2H)-ylidene]ethyl phosphate <=> 2-(2-Carboxy-4-methylthiazol-5-yl)ethyl phosphate. Reaction R09977. No gene is listed for this step.
Step 6: New starting compound: Aminoimidazole ribotide <=> 4-Amino-2-methyl-5-(phosphooxymethyl)pyrimidine. Aminoimidazole ribotide + S-Adenosyl-L-methionine <=> 4-Amino-2-methyl-5-(phosphooxymethyl)pyrimidine + 5'-Deoxyadenosine + L-Methionine + Formate + CO (R03472, EC 4.1.99.17). Catalysed by phosphomethylpyrimidine synthase: Dde_1680.
Step 7: 4-Amino-2-methyl-5-(phosphooxymethyl)pyrimidine <=> 4-Amino-5-hydroxymethyl-2-methylpyrimidine diphosphate. Reaction R04509 (Dde_2688), as in step 3 of reaction sequence 26.
Step 8: 4-Amino-5-hydroxymethyl-2-methylpyrimidine diphosphate + 2-(2-Carboxy-4-methylthiazol-5-yl)ethyl phosphate <=> Thiamin monophosphate. 4-Amino-5-hydroxymethyl-2-methylpyrimidine diphosphate + 2-(2-Carboxy-4-methylthiazol-5-yl)ethyl phosphate <=> Thiamin monophosphate + Diphosphate + CO2 (R10712, EC 2.5.1.3). Catalysed by thiamine-phosphate pyrophosphorylase: Dde_1379, Dde_1558.
Step 9: Thiamin monophosphate <=> Thiamin diphosphate. ATP + Thiamin monophosphate <=> ADP + Thiamin diphosphate (R00617, EC 2.7.4.16). Catalysed by thiamine-monophosphate kinase: Dde_3570.

[Reaction sequence 55 (genes listed for only part of it)]
Step 1: L-Aspartate <=> 4-Phospho-L-aspartate. Reaction R00480 (Dde_2048), as in step 1 of reaction sequence 6.
Step 2: 4-Phospho-L-aspartate <=> L-Aspartate 4-semialdehyde. Reaction R02291 (Dde_0254), as in step 2 of reaction sequence 6.
Step 3: L-Aspartate 4-semialdehyde <=> L-Homoserine. L-Homoserine + NAD+ <=> L-Aspartate 4-semialdehyde + NADH + H+ (R01773, EC 1.1.1.3). Catalysed by homoserine dehydrogenase: Dde_2731. Alternatively: L-Homoserine + NADP+ <=> L-Aspartate 4-semialdehyde + NADPH + H+ (R01775, EC 1.1.1.3). Catalysed by homoserine dehydrogenase: Dde_2731.
Step 4: L-Homoserine <=> O-Succinyl-L-homoserine. Reaction R01777. No gene is listed for this step.
Step 5: O-Succinyl-L-homoserine <=> L-Cystathionine. Reaction R03260. No gene is listed for this step.
Step 6: From the product of step 3: L-Homoserine <=> O-Phospho-L-homoserine. Reaction R01771. No gene is listed for this step.
Step 7: O-Phospho-L-homoserine <=> L-Cystathionine. Reaction R13363. No gene is listed for this step.
Step 8: L-Cystathionine <=> L-Homocysteine. L-Cystathionine + H2O <=> L-Homocysteine + Ammonia + Pyruvate (R01286, EC 4.4.1.13). Catalysed by cysteine-S-conjugate beta-lyase: Dde_0276.
Step 9: L-Homocysteine <=> L-Methionine. 5-Methyltetrahydrofolate + L-Homocysteine <=> Tetrahydrofolate + L-Methionine (R00946, EC 2.1.1.13). Catalysed by 5-methyltetrahydrofolate--homocysteine methyltransferase: Dde_2115. Alternatively: 5-Methyltetrahydropteroyltri-L-glutamate + L-Homocysteine <=> Tetrahydropteroyltri-L-glutamate + L-Methionine (R04405, EC 2.1.1.14). Catalysed by 5-methyltetrahydropteroyltriglutamate--homocysteine methyltransferase: Dde_2328.

[Reaction sequence 56 (genes listed for only part of it)]
Step 1: L-Glutamyl-tRNA(Glu) <=> (S)-4-Amino-5-oxopentanoate. L-Glutamyl-tRNA(Glu) + NADPH + H+ <=> (S)-4-Amino-5-oxopentanoate + tRNA(Glu) + NADP+ (R04109, EC 1.2.1.70). Catalysed by glutamyl-tRNA reductase: Dde_2025.
Step 2: (S)-4-Amino-5-oxopentanoate <=> 5-Aminolevulinate. 5-Aminolevulinate <=> (S)-4-Amino-5-oxopentanoate (R02272, EC 5.4.3.8). Catalysed by glutamate-1-semialdehyde 2,1-aminomutase: Dde_3180.
Step 3: 5-Aminolevulinate <=> Porphobilinogen. 2 5-Aminolevulinate <=> Porphobilinogen + 2 H2O (R00036, EC 4.2.1.24). Catalysed by porphobilinogen synthase: Dde_2576.
Step 4: Porphobilinogen <=> Hydroxymethylbilane. 4 Porphobilinogen + H2O <=> Hydroxymethylbilane + 4 Ammonia (R00084, EC 2.5.1.61). Catalysed by hydroxymethylbilane synthase: Dde_2621.
Step 5: Hydroxymethylbilane <=> Uroporphyrinogen III. Hydroxymethylbilane <=> Uroporphyrinogen III + H2O (R03165, EC 4.2.1.75). Catalysed by uroporphyrinogen III methyltransferase / synthase: Dde_2837.
Step 6: Uroporphyrinogen III <=> Precorrin 2. Reaction R03194 (Dde_2837), as in step 1 of reaction sequence 41.
Step 7: Precorrin 2 <=> Sirohydrochlorin. Reaction R03947 (Dde_2023), as in step 2 of reaction sequence 41.
Step 8: Sirohydrochlorin <=> Siroheme. Reaction R02864. No gene is listed for this step.

[Reaction sequence 57]
Step 1: L-Glutamine <=> Carbamoyl phosphate. 2 ATP + L-Glutamine + HCO3- + H2O <=> 2 ADP + Orthophosphate + L-Glutamate + Carbamoyl phosphate (R00575, EC 6.3.5.5). Catalysed by carbamoyl-phosphate synthase large subunit: Dde_0333; carbamoyl-phosphate synthase small subunit: Dde_3646.
Step 2: Carbamoyl phosphate <=> N-Carbamoyl-L-aspartate. Carbamoyl phosphate + L-Aspartate <=> Orthophosphate + N-Carbamoyl-L-aspartate (R01397, EC 2.1.3.2). Catalysed by aspartate carbamoyltransferase catalytic subunit: Dde_2964.
Step 3: N-Carbamoyl-L-aspartate <=> (S)-Dihydroorotate. (S)-Dihydroorotate + H2O <=> N-Carbamoyl-L-aspartate (R01993, EC 3.5.2.3). Catalysed by dihydroorotase: Dde_2965.

This pathway is Metabolic pathways - Oleidesulfovibrio alaskensis.
KEGG pathway dde01100
